De Novo Triacylglycerol Biosynthesis TG(14:1(9Z)/18:0/20:4(8Z,11Z,14Z,17Z)) (SMP0073206, PW074222)

Organism: Bos taurus
Category: Metabolic

Description
A triglyceride (TG, triacylglycerol, TAG, or triacylglyceride) is an ester derived from glycerol and three fatty acids. Triglycerides are the main constituents of body fat in humans and other animals, as well as vegetable fat. They are also present in the blood to enable the bidirectional transference of adipose fat and blood glucose from the liver, and are a major component of human skin oils (Wikipedia). De novo biosynthesis of triglycerides is also known as the phosphatidic acid pathway, and it is mainly associated with the liver and adipose tissue. All membrane-localized enzymes are coloured dark green in the image. First, dihydroxyacetone phosphate (or glycerone phosphate) from glycolysis is used by the cytosolic enzyme glycerol-3-phosphate dehydrogenase [NAD(+)] to synthesize sn-glycerol 3-phosphate. Second, the mitochondrial outer membrane enzyme glycerol-3-phosphate acyltransferase esterifies an acyl-group to the sn-1 position of sn-glycerol 3-phosphate to form 1-acyl-sn-glycerol 3-phosphate (lysophosphatidic acid or LPA). The next three steps are localized to the endoplasmic reticulum membrane. The enzyme 1-acyl-sn-glycerol-3-phosphate acyltransferase converts LPA into phosphatidic acid (1,2-diacyl-sn-glycerol 3-phosphate) by esterifying an acyl-group to the sn-2 position of the glycerol backbone. Next, magnesium-dependent phosphatidate phosphatase catalyzes the conversion of phosphatidic acid into diacylglycerol. Last, the enzyme diacylglycerol O-acyltransferase synthesizes triacylglycerol from diacylglycerol and a fatty acyl-CoA.

Steps
1. NADH + Dihydroxyacetone phosphate + Hydrogen Ion => NAD + Glycerol 3-phosphate; catalyst: Glycerol-3-phosphate dehydrogenase [NAD(+)], cytoplasmic (GPD1)
2. Myristoleoyl-CoA + Glycerol 3-phosphate => Coenzyme A + LPA(14:1(9Z)/0:0); catalyst: Dihydroxyacetone phosphate acyltransferase (GNPAT)
3. Transport: LPA(14:1(9Z)/0:0) [Mitochondrial Outer Membrane] => LPA(14:1(9Z)/0:0) [Endoplasmic Reticulum Membrane]
4. Stearoyl-CoA + LPA(14:1(9Z)/0:0) => Coenzyme A + PA(14:1(9Z)/18:0); catalyst: 1-acyl-sn-glycerol-3-phosphate acyltransferase alpha (AGPAT1)
5. Water + PA(14:1(9Z)/18:0) => DG(14:1(9Z)/18:0/0:0) + Phosphate; catalyst: Lipin 1 (LPIN1)
6. DG(14:1(9Z)/18:0/0:0) + Eicosatetraenoyl-CoA => Coenzyme A + TG(14:1(9Z)/18:0/20:4(8Z,11Z,14Z,17Z)); catalyst: Diacylglycerol O-acyltransferase 1 (DGAT1)

Linked pathways
Glycolysis via Dihydroxyacetone phosphate

Proteins
Glycerol-3-phosphate dehydrogenase [NAD(+)], cytoplasmic (GPD1, Q5EA88); Dihydroxyacetone phosphate acyltransferase (GNPAT, A4IF87); Lipin 1 (LPIN1, E1BPE8); Diacylglycerol O-acyltransferase 1 (DGAT1, Q8MK44); 1-acyl-sn-glycerol-3-phosphate acyltransferase alpha (AGPAT1, Q95JH2)

Metabolites
Coenzyme A; DG(14:1(9Z)/18:0/0:0); Dihydroxyacetone phosphate; Eicosatetraenoyl-CoA; Glycerol 3-phosphate; Hydrogen Ion; LPA(14:1(9Z)/0:0); Myristoleoyl-CoA; NAD; NADH; PA(14:1(9Z)/18:0); Phosphate; Stearoyl-CoA; TG(14:1(9Z)/18:0/20:4(8Z,11Z,14Z,17Z)); Water